Ubiquinone and other terpenoid-quinone biosynthesis in Terriglobus roseus DSM 18391
Subsystem of KBase model GCF_000265425.1, a genome-scale metabolic model of Terriglobus roseus DSM 18391. It holds 11 reactions and 4 genes.
The model file names no subsystems; reactions are grouped by the subsystem or pathway that their identifiers have in BiGG, VMH, KEGG or MetaCyc, so a group may be only a fragment of its pathway.

1. L-Tyrosine:2-oxoglutarate aminotransferase, EC 2.6.1.1, 2.6.1.5, 2.6.1.57
   2-Oxoglutarate + L-Tyrosine <-> L-Glutamate + p-hydroxyphenylpyruvate  (cytosol)
   Genes: (TERRO_RS18630 and TERRO_RS19000 and TERRO_RS00800) or TERRO_RS17810
   KEGG R00734

2. Chorismate hydroxymutase, EC 5.4.4.2, 5.4.99.6
   Chorismate -> Isochorismate  (cytosol)
   KEGG R01717

3. all-trans-octaprenyl-diphosphate:4-hydroxybenzoate 3-octaprenyltransferase, EC 2.5.1.-, 2.5.1.39
   4-Hydroxybenzoate + Farnesylfarnesylgeraniol -> PPi + H+ + 3-Octaprenyl-4-hydroxybenzoate  (cytosol)
   KEGG R05615

4. 3-octaprenyl-4-hydroxybenzoate carboxy-lyase, EC 4.1.1.-
   H+ + 3-Octaprenyl-4-hydroxybenzoate -> CO2 + 2-Octaprenylphenol  (cytosol)
   KEGG R04986

5. rxn03397_c0, EC 2.1.1.201
   S-Adenosyl-L-methionine + 2-Octaprenyl-6-methoxy-1,4-benzoquinone -> S-Adenosyl-homocysteine + H+ + 2-Octaprenyl-3-methyl-6-methoxy-1,4-benzoquinone  (cytosol)
   KEGG R04990

6. 2-Octaprenyl-3-methyl-6-methoxy-1,4-benzoquinone ,NADPH2:oxygen oxidoreductase, EC 1.14.13.-
   NADPH + O2 + H+ + 2-Octaprenyl-3-methyl-6-methoxy-1,4-benzoquinone -> H2O + NADP + 2-Octaprenyl-3-methyl-5-hydroxy-6-methoxy-1,4-benzoquinone  (cytosol)
   KEGG R06146

7. 3-demethylubiquinone-9 3-o-methyltransferase, EC 2.1.1.64
   S-Adenosyl-L-methionine + 2-Octaprenyl-3-methyl-5-hydroxy-6-methoxy-1,4-benzoquinone -> S-Adenosyl-homocysteine + H+ + Ubiquinone-8  (cytosol)
   KEGG R05614

8. S-adenosyl-L-methionine:3-(all-trans-octaprenyl)benzene-1,2-diol 2-O-methyltransferase, EC 2.1.1.222
   S-Adenosyl-L-methionine + 2-Octaprenyl-6-hydroxyphenol -> S-Adenosyl-homocysteine + H+ + 2-Octaprenyl-6-methoxyphenol  (cytosol)
   KEGG R04988

9. (1R,6R)-6-hydroxy-2-succinylcyclohexa-2,4-diene-1-carboxylate hydrolyase (2-succinylbenzoate-forming), EC 4.2.1.113
   SHCHC -> H2O + Succinylbenzoate  (cytosol)
   KEGG R04031

10. O-Succinylbenzoate:CoA ligase (AMP-forming), EC 6.2.1.26
   ATP + CoA + Succinylbenzoate -> PPi + AMP + H+ + Succinylbenzoyl-CoA  (cytosol)
   KEGG R04030

11. O-Succinylbenzoyl-CoA 1,4-dihydroxy-2-naphthoate-lyase, EC 4.1.3.36
   Succinylbenzoyl-CoA -> CoA + 1-4-Dihydroxy-2-naphthoate  (cytosol)
   KEGG R04150

Genes: TERRO_RS18630, TERRO_RS19000, TERRO_RS00800, TERRO_RS17810